# Biosynthesis of siderophore group nonribosomal peptides - Escherichia coli O145:H28 RM13514 (EHEC)
KEGG pathway ecoo01053
Organism: Escherichia coli O145:H28 RM13514 (EHEC) (Prokaryotes > Bacteria > Enterobacteria > Escherichia)
Projected from a reference pathway through KEGG orthologs, so not all of it need apply to this organism.
Class: Metabolism > Metabolism of terpenoids and polyketides

Reactions:
  Chorismate <=> Isochorismate (R01717, EC 5.4.4.2). Catalysed by isochorismate synthase: entC (ECRM13514_0615); menaquinone-specific isochorismate synthase: menF (ECRM13514_3022).
  Isochorismate => (2S,3S)-2,3-Dihydro-2,3-dihydroxybenzoate. Isochorismate + H2O <=> (2S,3S)-2,3-Dihydro-2,3-dihydroxybenzoate + Pyruvate (R03037, EC 3.3.2.1). Catalysed by bifunctional isochorismate lyase / aryl carrier protein: entB (ECRM13514_0617).
  (2S,3S)-2,3-Dihydro-2,3-dihydroxybenzoate => 2,3-Dihydroxybenzoate. (2S,3S)-2,3-Dihydro-2,3-dihydroxybenzoate + NAD+ <=> 2,3-Dihydroxybenzoate + NADH + H+ (R01505, EC 1.3.1.28). Catalysed by 2,3-dihydro-2,3-dihydroxybenzoate dehydrogenase: entA (ECRM13514_0618).
  2,3-Dihydroxybenzoate => Enterochelin. 6 ATP + 3 2,3-Dihydroxybenzoate + 3 L-Serine <=> Enterochelin + 6 AMP + 6 Diphosphate (R07644, EC 6.3.2.14). Catalysed by bifunctional isochorismate lyase / aryl carrier protein: entB; enterobactin synthetase component D / holo-[acyl-carrier protein] synthase: entD (ECRM13514_0603); 2,3-dihydroxybenzoate---[aryl-carrier protein] ligase: entE (ECRM13514_0616); L-serine---[L-seryl-carrier protein] ligase: entF (ECRM13514_0608).

Other genes on the map:
  ybdB (ECRM13514_0619): Proofreading thioesterase in enterobactin biosynthesis EntH [K24147]
